Arginine and proline metabolism - Chlamydia trachomatis E/11023
KEGG pathway ctg00330
Organism: Chlamydia trachomatis E/11023 (Prokaryotes > Bacteria > Chlamydiota > Chlamydia)
Derived from the reference map by orthology, which does not show that the pathway is active here.
Class: Metabolism > Amino acid metabolism

[Reactions]
L-Arginine => Agmatine. L-Arginine <=> Agmatine + CO2 (R00566, EC 4.1.1.19). Catalysed by arginine decarboxylase: E11023_01950.
L-erythro-4-Hydroxyglutamate => (4R)-4-Hydroxy-2-oxoglutarate. L-erythro-4-Hydroxyglutamate + 2-Oxoglutarate <=> (4R)-4-Hydroxy-2-oxoglutarate + L-Glutamate (R05052, EC 2.6.1.1). Catalysed by aspartate aminotransferase: E11023_03360.
